De Novo Triacylglycerol Biosynthesis TG(18:4(6Z,9Z,12Z,15Z)/22:5(7Z,10Z,13Z,16Z,19Z)/22:6(4Z,7Z,10Z,13Z,16Z,19Z)) (SMP0025897, PW026772)

Organism: Homo sapiens
Category: Metabolic

Description
A triglyceride (TG, triacylglycerol, TAG, or triacylglyceride) is an ester derived from glycerol and three fatty acids. Triglycerides are the main constituents of body fat in humans and other animals, as well as vegetable fat. They are also present in the blood to enable the bidirectional transference of adipose fat and blood glucose from the liver, and are a major component of human skin oils. (Wikipedia) De novo biosynthesis of triglycerides is also known as the phosphatidic acid pathway, and it is mainly associated with the liver and adipose tissue. All membrane-localized enzymes are coloured dark green in the image. First, dihydroxyacetone phosphate (or glycerone phosphate) from glycolysis is used by the cytosolic enzyme glycerol-3-phosphate dehydrogenase [NAD(+)] to synthesize sn-glycerol 3-phosphate. Second, the mitochondrial outer membrane enzyme glycerol-3-phosphate acyltransferase esterifies an acyl-group to the sn-1 position of sn-glycerol 3-phosphate to form 1-acyl-sn-glycerol 3-phosphate (lysophosphatidic acid or LPA). The next three steps are localized to the endoplasmic reticulum membrane. The enzyme 1-acyl-sn-glycerol-3-phosphate acyltransferase converts LPA into phosphatidic acid (1,2-diacyl-sn-glycerol 3-phosphate) by esterifying an acyl-group to the sn-2 position of the glycerol backbone. Next, magnesium-dependent phosphatidate phosphatase catalyzes the conversion of phosphatidic acid into diacylglycerol. Last, the enzyme diacylglycerol O-acyltransferase synthesizes triacylglycerol from diacylglycerol and a fatty acyl-CoA.

Reactions
1. NADH + Dihydroxyacetone phosphate + Hydrogen Ion => NAD + Glycerol 3-phosphate; enzyme: Glycerol-3-phosphate dehydrogenase [NAD(+)], cytoplasmic (GPD1)
2. Glycerol 3-phosphate + Stearidonoyl-CoA => Coenzyme A + LPA(18:4(6Z,9Z,12Z,15Z)/0:0); enzyme: Glycerol-3-phosphate acyltransferase 1, mitochondrial (GPAM)
3. Clupanodonoyl-CoA + LPA(18:4(6Z,9Z,12Z,15Z)/0:0) => Coenzyme A + PA(18:4(6Z,9Z,12Z,15Z)/22:5(7Z,10Z,13Z,16Z,19Z)); enzyme: 1-acyl-sn-glycerol-3-phosphate acyltransferase alpha (AGPAT1)
4. Water + PA(18:4(6Z,9Z,12Z,15Z)/22:5(7Z,10Z,13Z,16Z,19Z)) => DG(18:4(6Z,9Z,12Z,15Z)/22:5(7Z,10Z,13Z,16Z,19Z)/0:0) + Phosphate; enzyme: Phosphatidate phosphatase LPIN1 (LPIN1)
5. Docosahexaenoyl-CoA + DG(18:4(6Z,9Z,12Z,15Z)/22:5(7Z,10Z,13Z,16Z,19Z)/0:0) => Coenzyme A + TG(18:4(6Z,9Z,12Z,15Z)/22:5(7Z,10Z,13Z,16Z,19Z)/22:6(4Z,7Z,10Z,13Z,16Z,19Z)); enzyme: Diacylglycerol O-acyltransferase 1 (DGAT1)

Linked pathways
Glycolysis via Dihydroxyacetone phosphate

Proteins
Glycerol-3-phosphate acyltransferase 1, mitochondrial (GPAM, Q9HCL2); Glycerol-3-phosphate dehydrogenase [NAD(+)], cytoplasmic (GPD1, P21695); 1-acyl-sn-glycerol-3-phosphate acyltransferase alpha (AGPAT1, Q99943); Diacylglycerol O-acyltransferase 1 (DGAT1, O75907); Phosphatidate phosphatase LPIN1 (LPIN1, Q14693)

Metabolites
Clupanodonoyl-CoA; Coenzyme A; DG(18:4(6Z,9Z,12Z,15Z)/22:5(7Z,10Z,13Z,16Z,19Z)/0:0); Dihydroxyacetone phosphate; Docosahexaenoyl-CoA; Glycerol 3-phosphate; Hydrogen Ion; LPA(18:4(6Z,9Z,12Z,15Z)/0:0); NAD; NADH; PA(18:4(6Z,9Z,12Z,15Z)/22:5(7Z,10Z,13Z,16Z,19Z)); Phosphate; Stearidonoyl-CoA; TG(18:4(6Z,9Z,12Z,15Z)/22:5(7Z,10Z,13Z,16Z,19Z)/22:6(4Z,7Z,10Z,13Z,16Z,19Z)); Water

References
PMID 18238778, PMID 21873652, PMID 16214399, PMID 8944226, PMID 24549054, PMID 7772607, PMID 14702039, PMID 17974005